One subsystem of 585528.11 (emmamglass/bacterialvaginosis_interactions), a genome-scale metabolic model of Gardnerella vaginalis ATCC 14018 = JCM 11026: 34 reactions and 34 genes.
The model file names no subsystems; reactions are grouped by the subsystem or pathway that their identifiers have in BiGG, VMH, KEGG or MetaCyc, so a group may be only a fragment of its pathway.
Identifiers like gvg:HMPREF0421_20759 are KEGG genes, often of other species, which seem to stand in for this genome's matching genes.

- Orotidylic acid + H+ → CO2 + UMP in the cytosol. ODCase (EC 4.1.1.23), encoded by gvg:HMPREF0421_20759 or gvg:HMPREF0421_20750.
- H2O + UMP → Phosphate + Uridine in the cytosol. Rxnqt-4150 (EC 3.1.3.5), encoded by bih:BIP78_1623.
- Uridine + Phosphate ⇌ Uracil + Ribose 1-phosphate in the cytosol. Uridine:Phosphate Alpha-D-Ribosyltransferase (EC 2.4.2.2, 2.4.2.3), encoded by psyt:DSAG12_03462.
- Uracil + PRPP → PPi + H+ + UMP in the cytosol. UMP diphosphorylase (EC 2.4.2.9), encoded by gvg:HMPREF0421_20089.
- ATP + H+ + UMP ⇌ ADP + UDP in the cytosol. Ump Kinase (EC 2.7.4.14, 2.7.4.22, 2.7.4.4), encoded by gvg:HMPREF0421_20809 or ske:Sked_19860.
- Deoxyuridine + Phosphate ⇌ Uracil + deoxyribose-1-phosphate in the cytosol. deoxyuridine:orthophosphate 2-deoxy-D-ribosyltransferase (EC 2.4.2.1, 2.4.2.23, 2.4.2.3), encoded by psyt:DSAG12_03462.
- Pseudouridine + ATP ⇌ Pseudouridine 5'-phosphate + ADP + H+ in the cytosol. ATP:pseudouridine 5'-phosphotransferase (EC 2.7.1.83), encoded by gvg:HMPREF0421_21148.
- PPi + H+ + Orotidylic acid ⇌ Orotate + PRPP in the cytosol. OPRT (EC 2.4.2.10), encoded by bla:BLA_0674 or gvg:HMPREF0421_20753.
- S-Dihydroorotate + Chinone ⇌ Quinol + Orotate in the cytosol. (S)-dihydroorotate:quinone oxidoreductase (EC 1.3.5.2), encoded by gvg:HMPREF0421_20395.
- NAD + S-Dihydroorotate ⇌ NADH + H+ + Orotate in the cytosol. (S)-Dihydroorotate:Nad+ Oxidoreductase (EC 1.3.1.14, 1.3.3.2), encoded by gvg:HMPREF0421_20752.
- dCTP + H2O + H+ ⇌ NH3 + dUTP in the cytosol. Dctp Deaminase (EC 3.5.4.13), encoded by gvg:HMPREF0421_20194.
- dUTP + H2O → PPi + 2 H+ + dUMP in the cytosol. Dutp Pyrophosphatase (EC 3.6.1.19, 3.6.1.23), encoded by gvg:HMPREF0421_20398 or hadh:FRZ61_49710 or gvg:HMPREF0421_20624 or cst:CLOST_0588.
- dUMP + ATP + H+ ⇌ ADP + dUDP in the cytosol. ATP:dUMP phosphotransferase (EC 2.7.4.4, 2.7.4.9), encoded by gvg:HMPREF0421_20269.
- UDP + trdrd ⇌ H2O + dUDP + trdox in the cytosol. 2'-Deoxyuridine 5'-diphosphate:oxidized-thioredoxin (EC 1.17.4.1), encoded by mev:Metev_0772 or gvg:HMPREF0421_21333 or gvg:HMPREF0421_21332.
- ATP + dUDP ⇌ ADP + dUTP in the cytosol. Atp:Dudp Phosphotransferase (EC 2.7.4.6), no gene assigned.
- CDP + trdrd ⇌ dCDP + H2O + trdox in the cytosol. 2'-Deoxycytidine diphosphate:oxidized-thioredoxin 2'-oxidoreductase (EC 1.17.4.1), encoded by mev:Metev_0772 or gvg:HMPREF0421_21333 or gvg:HMPREF0421_21332.
- ATP + H+ + dCMP ⇌ ADP + dCDP in the cytosol. Cytidylate Kinase (EC 2.7.4.14, 2.7.4.25), encoded by ske:Sked_19860.
- NADPH + H+ + trdox ⇌ NADP + trdrd in the cytosol. Thioredoxin Reductase (Nadph) (EC 1.6.4.5, 1.8.1.9), encoded by gvg:HMPREF0421_20118 or tvo:TVG1183005 or cmr:Cycma_1744 or tsm:ASU32_13775.
- 5-10-Methylenetetrahydrofolate + dUMP → Dihydrofolate + dTMP in the cytosol. 5,10-Methylenetetrahydrofolate:dUMP C-methyltransferase (EC 2.1.1.45), encoded by gvg:HMPREF0421_20547.
- dTMP + ATP + H+ ⇌ dTDP + ADP in the cytosol. Thymidylate Kinase (EC 2.7.4.12, 2.7.4.13, 2.7.4.9), encoded by gvg:HMPREF0421_20269.
- ATP + dTDP ⇌ TTP + ADP in the cytosol. Atp:Dtdp Phosphotransferase (EC 2.7.4.6), no gene assigned.
- H2O + dTMP → Thymidine + Phosphate in the cytosol. 5'-nucleotidase (dTMP) (EC 3.1.3.35, 3.1.3.5), encoded by bih:BIP78_1623.
- H2O + dUMP → Phosphate + Deoxyuridine in the cytosol. 5'-Nucleotidase (Dump) (EC 3.1.3.5), encoded by bih:BIP78_1623.
- dCMP + H2O → Deoxycytidine + Phosphate in the cytosol. 5'-Nucleotidase (Dcmp) (EC 3.1.3.-, 3.1.3.5), encoded by bih:BIP78_1623.
- H2O + CMP → Cytidine + Phosphate in the cytosol. Cytidine-5'-Monophosphate Phosphohydrolase (EC 3.1.3.5, 3.1.3.91), encoded by bih:BIP78_1623.
- H2O + CMP ⇌ Cytosine + alpha-D-Ribose 5-phosphate in the cytosol. Cytidine-5'-Monophosphate Phosphoribohydrolase (EC 3.2.2.10), encoded by prag:EKN56_03970.
- H2O + 2 ATP + L-Glutamine + H2CO3 → 2 ADP + Phosphate + L-Glutamate + 2 H+ + Carbamoylphosphate in the cytosol. CARBPSYN-RXN (EC 6.3.5.5), encoded by gvg:HMPREF0421_20757 or haxi:HAALTHF_04080n or gvg:HMPREF0421_20758.
- Carbamoylphosphate + L-Aspartate → N-Carbamoyl-L-aspartate + Phosphate + H+ in the cytosol. ASPCARBTRANS-RXN (EC 2.1.3.2), encoded by gvg:HMPREF0421_20748.
- H+ + N-Carbamoyl-L-aspartate ⇌ H2O + S-Dihydroorotate in the cytosol. Dihydroorotase (EC 3.5.2.3), encoded by gvg:HMPREF0421_20749.
- UppppU + H2O → UTP + H+ + UMP in the cytosol. P1,P4-Bis(5'-Uridyl)-Tetraphosphate Uridylohydrolase (EC 3.6.1.17), encoded by pas:Pars_2202.
- H2O + CTP + H+ ⇌ NH3 + UTP in the cytosol. CTP aminohydrolase (EC 3.5.4.13), encoded by gvg:HMPREF0421_20194.
- H2O + ATP + L-Glutamine + UTP → ADP + Phosphate + L-Glutamate + CTP + 2 H+ in the cytosol. CTP synthase (EC 6.3.4.2), encoded by gvg:HMPREF0421_21084.
- ATP + NH3 + UTP → ADP + Phosphate + CTP + 2 H+ in the cytosol. Utp:Ammonia Ligase (Adp-Forming) (EC 6.3.4.2), encoded by gvg:HMPREF0421_21084.
- ATP + CMP + H+ ⇌ ADP + CDP in the cytosol. Cytidylate Kinase (EC 2.7.4.14, 2.7.4.25), encoded by ske:Sked_19860.

Subsystem: Pyrimidine metabolism